One subsystem of 1018 (emmaatlls/git_repository_emma), a genome-scale metabolic model of an organism or community that the file does not name: 5 reactions and 5 genes.
The model file names no subsystems; reactions are grouped by the subsystem or pathway that their identifiers have in BiGG, VMH, KEGG or MetaCyc, so a group may be only a fragment of its pathway.

- 5-amino-1-(5-phospho-D-ribosyl)imidazole + ATP + Bicarbonate => 5-amino-1-(5-phospho-D-ribosyl)imidazole-4-carboxylate + ADP + H+ + Phosphate in the cytosol. NCAIR synthetase and NCAIR mutase, encoded by ALHEKM_06110.
- CMP + H2O + H+ => Ammonium + UMP in the cytosol. CMP deaminase (EC 3.5.4.12), encoded by ALHEKM_06526. MetaNetX MNXR96803.
- ATP + Ammonium + UTP => ADP + CTP + 2 H+ + Phosphate in the cytosol. CTP synthase  NH3 (EC 6.3.4.2), encoded by ALHEKM_02782. Rhea 16597, 16598; KEGG R00571; MetaNetX MNXR96944.
- ATP + Deoxyguanosine => ADP + DGMP + H+ in the cytosol. ATP deoxyguanosine 5'-phosphotransferase, no gene assigned.
- 5-Methylcytosine + H2O + H+ => Ammonium + Thymine in the cytosol. 5-Methylcytosine aminohydrolase (EC 3.5.4.1), encoded by ALHEKM_01169 or ALHEKM_03564. Rhea 30759, 30760; KEGG R01411; MetaNetX MNXR101425.

Subsystem: Nucleotide Metabolism